Pathway: Carbapenem biosynthesis - Salmonella enterica subsp. enterica serovar Typhi CT18
KEGG pathway sty00332
Organism: Salmonella enterica subsp. enterica serovar Typhi CT18 (Prokaryotes > Bacteria > Enterobacteria > Salmonella)
Derived from the reference map by orthology, which does not show that the pathway is active here.
Class: Metabolism > Biosynthesis of other secondary metabolites

Carbapenems are broad-spectrum beta-lactam antibiotics, which are often considered as the antibiotics of last resort. A naturally occurring carbapenem, thienamycin, was first discovered in Streptomyces cattleya. This diagram shows how a simple carbapenem, carbapenem-3-carboxylate, is synthesized from malonyl-CoA and pyrroline-5-carboxylate. For structurally complex carbapenems, such as thienamycin, olivanic acid, epi-thienamycin and carbapenems of the OA-6129 group, uncertainty remains about the mechanism and timing for the inversion of the C-5 carbapenam bridgehead, the desaturation of the C-2/C-3 bond and the attachment of the C-2 and C-6 side chains.

[Reactions]
  L-Glutamate => L-Glutamyl 5-phosphate. ATP + L-Glutamate <=> ADP + L-Glutamyl 5-phosphate (R00239, EC 2.7.2.11). Catalysed by glutamate 5-kinase: proB (STY0366).
  L-Glutamyl 5-phosphate => L-Glutamate 5-semialdehyde. L-Glutamate 5-semialdehyde + Orthophosphate + NADP+ <=> L-Glutamyl 5-phosphate + NADPH + H+ (R03313, EC 1.2.1.41). Catalysed by glutamate-5-semialdehyde dehydrogenase: proA (STY0367).

[Compounds on the reference map, across all species]
CoA; L-Glutamate; Malonyl-CoA; L-Cysteine; L-Proline; Pantetheine; Pantetheine 4'-phosphate; L-Glutamate 5-semialdehyde; L-Glutamyl 5-phosphate; (S)-1-Pyrroline-5-carboxylate; Thienamycin; (5R)-Carbapen-2-em-3-carboxylate; Epithienamycin E; (2S,5S)-trans-Carboxymethylproline; (3S,5S)-Carbapenam-3-carboxylic acid; 8-Dehydroxythienamycin; Northienamycin; OA-6129 B1; OA-6129 B2; N-Acetylthienamycin; Epithienamycin F; OA-6129 A; OA-6129 C; MM 4550; Deacetylepithienamycin F; C20817; C20818; C20819; 2,3-Dihydrothienamycin; C20821; C20822; C20823

[Related pathways]
  Arginine and proline metabolism
